# Carbon metabolism - Sphingomonas bisphenolicum
KEGG pathway sbin01200
Organism: Sphingomonas bisphenolicum (Prokaryotes > Bacteria > Alphaproteobacteria > Sphingomonas)
The steps and any description are KEGG's general ones. This genome's genes are matched to them by orthology.
Class: Pathway map

## Citrate cycle (TCA cycle, Krebs cycle) (module M00009, complete in this genome)
1. Acetyl-CoA + Oxaloacetate <=> Citrate. Citrate + CoA <=> Acetyl-CoA + H2O + Oxaloacetate (R00351, EC 2.3.3.1). Catalysed by citrate synthase: cisY (SBA_ch1_22990).
2. Citrate => Isocitrate. Citrate <=> cis-Aconitate + H2O (R01325, EC 4.2.1.3). Catalysed by aconitate hydratase 2 / 2-methylisocitrate dehydratase: acnB (SBA_ch1_18090); aconitate hydratase A / 2-methylisocitrate dehydratase: SBA_ch1_18100. Then: Isocitrate <=> cis-Aconitate + H2O (R01900, EC 4.2.1.3). Catalysed by aconitate hydratase 2 / 2-methylisocitrate dehydratase: acnB; aconitate hydratase A / 2-methylisocitrate dehydratase: SBA_ch1_18100. Alternatively: Citrate <=> Isocitrate (R01324, EC 4.2.1.3). Catalysed by aconitate hydratase 2 / 2-methylisocitrate dehydratase: acnB; aconitate hydratase A / 2-methylisocitrate dehydratase: SBA_ch1_18100.
3. Isocitrate => 2-Oxoglutarate. Isocitrate + NADP+ <=> Oxalosuccinate + NADPH + H+ (R01899, EC 1.1.1.42). Catalysed by isocitrate dehydrogenase: SBA_ch1_17030. Then: Oxalosuccinate <=> 2-Oxoglutarate + CO2 (R00268, EC 1.1.1.42). Catalysed by isocitrate dehydrogenase: SBA_ch1_17030. Alternatively: Isocitrate + NADP+ <=> 2-Oxoglutarate + CO2 + NADPH + H+ (R00267, EC 1.1.1.42). Catalysed by isocitrate dehydrogenase: SBA_ch1_17030.
4. 2-Oxoglutarate + Enzyme N6-(lipoyl)lysine => [Dihydrolipoyllysine-residue succinyltransferase] S-succinyldihydrolipoyllysine. 2-Oxoglutarate + Thiamin diphosphate <=> 3-Carboxy-1-hydroxypropyl-ThPP + CO2 (R00621, EC 1.2.4.2). Catalysed by 2-oxoglutarate dehydrogenase E1 component: sucA (SBA_ch1_33710). Then: 3-Carboxy-1-hydroxypropyl-ThPP + Enzyme N6-(lipoyl)lysine <=> [Dihydrolipoyllysine-residue succinyltransferase] S-succinyldihydrolipoyllysine + Thiamin diphosphate (R03316, EC 1.2.4.2). Catalysed by 2-oxoglutarate dehydrogenase E1 component: sucA. Alternatively: 2-Oxoglutarate + Enzyme N6-(lipoyl)lysine <=> [Dihydrolipoyllysine-residue succinyltransferase] S-succinyldihydrolipoyllysine + CO2 (R01700, EC 1.2.4.2). Catalysed by 2-oxoglutarate dehydrogenase E1 component: sucA.
5. [Dihydrolipoyllysine-residue succinyltransferase] S-succinyldihydrolipoyllysine => Succinyl-CoA + Enzyme N6-(dihydrolipoyl)lysine. Succinyl-CoA + Enzyme N6-(dihydrolipoyl)lysine <=> CoA + [Dihydrolipoyllysine-residue succinyltransferase] S-succinyldihydrolipoyllysine (R02570, EC 2.3.1.61). Catalysed by 2-oxoglutarate dehydrogenase E2 component (dihydrolipoamide succinyltransferase): sucB (SBA_ch1_33700).
6. Enzyme N6-(dihydrolipoyl)lysine => Enzyme N6-(lipoyl)lysine. Enzyme N6-(dihydrolipoyl)lysine + NAD+ <=> Enzyme N6-(lipoyl)lysine + NADH + H+ (R07618, EC 1.8.1.4). Catalysed by dihydrolipoyl dehydrogenase: SBA_ch1_26220, SBA_ch1_33690.
7. Succinyl-CoA <=> Succinate. ATP + Succinate + CoA <=> ADP + Orthophosphate + Succinyl-CoA (R00405, EC 6.2.1.5). Catalysed by succinyl-CoA synthetase alpha subunit: sucD (SBA_ch1_33720); succinyl-CoA synthetase beta subunit: sucC (SBA_ch1_34040).
8. Succinate <=> Fumarate. Quinone + Succinate <=> Hydroquinone + Fumarate (R02164, EC 1.3.5.1). Catalysed by succinate dehydrogenase flavoprotein subunit: sdhA (SBA_ch1_13670); succinate dehydrogenase iron-sulfur subunit: sdhB (SBA_ch1_33760); succinate dehydrogenase cytochrome b subunit: sdhC (SBA_ch1_13650); succinate dehydrogenase membrane anchor subunit: SBA_ch1_13660.
9. Fumarate <=> (S)-Malate. (S)-Malate <=> Fumarate + H2O (R01082, EC 4.2.1.2). Catalysed by fumarate hydratase, class I: SBA_ch1_07790; fumarate hydratase, class II: fumC (SBA_ch1_11030).
10. (S)-Malate <=> Oxaloacetate. (S)-Malate + NAD+ <=> Oxaloacetate + NADH + H+ (R00342, EC 1.1.1.37). Catalysed by malate dehydrogenase: mdh (SBA_ch1_33730).

## Glycolysis, core module involving three-carbon compounds (module M00002, complete in this genome)
1. Glycerone phosphate <=> D-Glyceraldehyde 3-phosphate. D-Glyceraldehyde 3-phosphate <=> Glycerone phosphate (R01015, EC 5.3.1.1). Catalysed by triosephosphate isomerase (TIM): tpiA (SBA_ch1_17490).
2. D-Glyceraldehyde 3-phosphate <=> 3-Phospho-D-glyceroyl phosphate. D-Glyceraldehyde 3-phosphate + Orthophosphate + NAD+ <=> 3-Phospho-D-glyceroyl phosphate + NADH + H+ (R01061, EC 1.2.1.12). Catalysed by glyceraldehyde 3-phosphate dehydrogenase (phosphorylating): gap (SBA_ch1_22640).
3. 3-Phospho-D-glyceroyl phosphate <=> 3-Phospho-D-glycerate. ATP + 3-Phospho-D-glycerate <=> ADP + 3-Phospho-D-glyceroyl phosphate (R01512, EC 2.7.2.3). Catalysed by phosphoglycerate kinase: pgk (SBA_ch1_22650).
4. 3-Phospho-D-glycerate <=> 2-Phospho-D-glycerate. 2-Phospho-D-glycerate <=> 3-Phospho-D-glycerate (R01518, EC 5.4.2.11). Catalysed by 2,3-bisphosphoglycerate-dependent phosphoglycerate mutase: gpmA (SBA_ch1_18330).
5. 2-Phospho-D-glycerate <=> Phosphoenolpyruvate. 2-Phospho-D-glycerate <=> Phosphoenolpyruvate + H2O (R00658, EC 4.2.1.11). Catalysed by enolase 1/2/3: eno (SBA_ch1_30170).
6. Phosphoenolpyruvate => Pyruvate. ATP + Pyruvate <=> ADP + Phosphoenolpyruvate (R00200, EC 2.7.1.40). Catalysed by pyruvate kinase: SBA_ch1_13560.

## Glyoxylate cycle (module M00012, complete in this genome)
1. Acetyl-CoA + Oxaloacetate <=> Citrate. Reaction R00351 (cisY), as in step 1 of module M00009.
2. Citrate => cis-Aconitate. Reaction R01325 (acnB, SBA_ch1_18100), as in step 2 of module M00009.
3. cis-Aconitate => Isocitrate. Reaction R01900 (acnB, SBA_ch1_18100), as in step 2 of module M00009.
4. Isocitrate => Glyoxylate. Isocitrate <=> Succinate + Glyoxylate (R00479, EC 4.1.3.1). Catalysed by isocitrate/methylisocitrate lyase: SBA_ch1_13290.
5. Acetyl-CoA + Glyoxylate => (S)-Malate. (S)-Malate + CoA <=> Acetyl-CoA + H2O + Glyoxylate (R00472, EC 2.3.3.9). Catalysed by malate synthase: glcB (SBA_ch1_29350). Alternatively: L-Malyl-CoA <=> Acetyl-CoA + Glyoxylate (R00473). No gene is listed for this reaction. Then: L-Malyl-CoA + H2O <=> (S)-Malate + CoA (R10612, EC 3.1.2.30). Catalysed by (3S)-malyl-CoA thioesterase: citE (SBA_ch1_14890).
6. (S)-Malate <=> Oxaloacetate. Reaction R00342 (mdh), as in step 10 of module M00009.

## Pentose phosphate pathway, non-oxidative phase, fructose-6P => ribose-5P (module M00007, complete in this genome)
1. D-Fructose 6-phosphate + D-Glyceraldehyde 3-phosphate <=> D-Erythrose 4-phosphate + D-Xylulose 5-phosphate (R01067, EC 2.2.1.1). Catalysed by transketolase: SBA_ch1_22630.
2. D-Erythrose 4-phosphate + D-Fructose 6-phosphate <=> Sedoheptulose 7-phosphate + D-Glyceraldehyde 3-phosphate. Sedoheptulose 7-phosphate + D-Glyceraldehyde 3-phosphate <=> D-Erythrose 4-phosphate + D-Fructose 6-phosphate (R08575, EC 2.2.1.2). Catalysed by transaldolase: tal (SBA_ch1_15940).
3. Sedoheptulose 7-phosphate + D-Glyceraldehyde 3-phosphate <=> D-Ribose 5-phosphate + D-Xylulose 5-phosphate (R01641, EC 2.2.1.1). Catalysed by transketolase: SBA_ch1_22630.
4. D-Xylulose 5-phosphate <=> D-Ribulose 5-phosphate. D-Ribulose 5-phosphate <=> D-Xylulose 5-phosphate (R01529, EC 5.1.3.1). Catalysed by ribulose-phosphate 3-epimerase: SBA_ch1_07220.
5. D-Ribulose 5-phosphate <=> D-Ribose 5-phosphate. D-Ribose 5-phosphate <=> D-Ribulose 5-phosphate (R01056, EC 5.3.1.6). Catalysed by ribose 5-phosphate isomerase B: SBA_ch1_29590.

## Entner-Doudoroff pathway, glucose-6P => glyceraldehyde-3P + pyruvate (module M00008, complete in this genome)
1. beta-D-Glucose 6-phosphate => D-Glucono-1,5-lactone 6-phosphate. beta-D-Glucose 6-phosphate + NADP+ <=> D-Glucono-1,5-lactone 6-phosphate + NADPH + H+ (R02736, EC 1.1.1.363, 1.1.1.49). Catalysed by glucose-6-phosphate 1-dehydrogenase: zwf (SBA_ch1_33260).
2. D-Glucono-1,5-lactone 6-phosphate => 6-Phospho-D-gluconate. D-Glucono-1,5-lactone 6-phosphate + H2O <=> 6-Phospho-D-gluconate (R02035, EC 3.1.1.31). Catalysed by 6-phosphogluconolactonase: pgl (SBA_ch1_33180).
3. 6-Phospho-D-gluconate => 2-Dehydro-3-deoxy-6-phospho-D-gluconate. 6-Phospho-D-gluconate <=> 2-Dehydro-3-deoxy-6-phospho-D-gluconate + H2O (R02036, EC 4.2.1.12). Catalysed by phosphogluconate dehydratase: edd (SBA_ch1_33270).
4. 2-Dehydro-3-deoxy-6-phospho-D-gluconate <=> D-Glyceraldehyde 3-phosphate + Pyruvate (R05605, EC 4.1.2.14). Catalysed by 2-dehydro-3-deoxyphosphogluconate aldolase / (4S)-4-hydroxy-2-oxoglutarate aldolase: SBA_ch1_33290.

## Glycine cleavage system (module M00621, complete in this genome)
1. Glycine + Lipoylprotein <=> [Protein]-S8-aminomethyldihydrolipoyllysine + CO2 (R03425, EC 1.4.4.2). Catalysed by glycine cleavage system P protein (glycine dehydrogenase) subunit 1: gcvPA (SBA_ch1_34890); glycine cleavage system P protein (glycine dehydrogenase) subunit 2: gcvPB (SBA_ch1_34880).
2. [Protein]-S8-aminomethyldihydrolipoyllysine + Tetrahydrofolate <=> Dihydrolipoylprotein + 5,10-Methylenetetrahydrofolate + Ammonia (R04125, EC 2.1.2.10). Catalysed by glycine cleavage system T protein (aminomethyltransferase): SBA_ch1_34910.
3. Dihydrolipoylprotein => Lipoylprotein. Dihydrolipoylprotein + NAD+ <=> Lipoylprotein + NADH + H+ (R03815, EC 1.8.1.4). Catalysed by dihydrolipoyl dehydrogenase: SBA_ch1_26220, SBA_ch1_33690.
4. From the substrate of step 2: Glycine + Tetrahydrofolate => Ammonia + 5,10-Methylenetetrahydrofolate. Glycine + Tetrahydrofolate + NAD+ <=> 5,10-Methylenetetrahydrofolate + Ammonia + CO2 + NADH + H+ (R01221, EC 1.4.1.27). Catalysed by glycine cleavage system P protein (glycine dehydrogenase) subunit 1: gcvPA; glycine cleavage system P protein (glycine dehydrogenase) subunit 2: gcvPB; dihydrolipoyl dehydrogenase: SBA_ch1_26220, SBA_ch1_33690; glycine cleavage system T protein (aminomethyltransferase): SBA_ch1_34910; glycine cleavage system H protein: gcvH (SBA_ch1_34900).

## Serine biosynthesis, glycerate-3P => serine (module M00020, complete in this genome)
1. 3-Phospho-D-glycerate => 3-Phosphonooxypyruvate. 3-Phospho-D-glycerate + NAD+ <=> 3-Phosphonooxypyruvate + NADH + H+ (R01513, EC 1.1.1.95). Catalysed by D-3-phosphoglycerate dehydrogenase / 2-oxoglutarate reductase: serA (SBA_ch1_11510).
2. 3-Phosphonooxypyruvate => O-Phospho-L-serine. O-Phospho-L-serine + 2-Oxoglutarate <=> 3-Phosphonooxypyruvate + L-Glutamate (R04173, EC 2.6.1.52). Catalysed by phosphoserine aminotransferase: SBA_ch1_11500.
3. O-Phospho-L-serine => L-Serine. O-Phospho-L-serine + H2O <=> L-Serine + Orthophosphate (R00582, EC 3.1.3.3). Catalysed by phosphoserine phosphatase: serB (SBA_ch1_29950).

## Propanoyl-CoA metabolism, propanoyl-CoA => succinyl-CoA (module M00741, complete in this genome)
1. Propanoyl-CoA => (S)-Methylmalonyl-CoA. ATP + Propanoyl-CoA + HCO3- <=> ADP + Orthophosphate + (S)-Methylmalonyl-CoA (R01859, EC 6.4.1.3). Catalysed by propionyl-CoA carboxylase alpha subunit: pccA (SBA_ch1_24700); propionyl-CoA carboxylase beta subunit: SBA_ch1_24750.
2. (S)-Methylmalonyl-CoA => (R)-Methylmalonyl-CoA. (R)-Methylmalonyl-CoA <=> (S)-Methylmalonyl-CoA (R02765, EC 5.1.99.1). Catalysed by methylmalonyl-CoA/ethylmalonyl-CoA epimerase: SBA_ch1_24740, SBA_ch2_0720.
3. (R)-Methylmalonyl-CoA <=> Succinyl-CoA (R00833, EC 5.4.99.2). Catalysed by methylmalonyl-CoA mutase: mcmA (SBA_ch1_24730).

## Cysteine biosynthesis, serine => cysteine (module M00021, complete in this genome)
1. L-Serine => O-Acetyl-L-serine. L-Serine + Acetyl-CoA <=> O-Acetyl-L-serine + CoA (R00586, EC 2.3.1.30). Catalysed by serine O-acetyltransferase: SBA_ch1_33580, SBA_ch1_35470.
2. O-Acetyl-L-serine + Hydrogen sulfide => L-Cysteine. O-Acetyl-L-serine + Hydrogen sulfide <=> L-Cysteine + Acetate (R00897, EC 2.5.1.47). Catalysed by cysteine synthase: cysK_1 (SBA_ch1_13850), cysK_2 (SBA_ch1_35130).

## CAM (Crassulacean acid metabolism), light (module M00169, complete in this genome)
1. (S)-Malate <=> Pyruvate + CO2. (S)-Malate + NADP+ <=> Pyruvate + CO2 + NADPH + H+ (R00216, EC 1.1.1.40). Catalysed by malate dehydrogenase (oxaloacetate-decarboxylating)(NADP+): tme (SBA_ch1_05820), SBA_ch1_29370.
2. Pyruvate => Phosphoenolpyruvate. ATP + Pyruvate + Orthophosphate <=> AMP + Phosphoenolpyruvate + Diphosphate (R00206, EC 2.7.9.1). Catalysed by pyruvate, orthophosphate dikinase: SBA_ch1_25430.

## Reductive pentose phosphate cycle (Calvin cycle) (module M00165, partly present)
1. CO2 + D-Ribulose 1,5-bisphosphate => 3-Phospho-D-glycerate. Reaction R00024. No gene is listed for this step.
2. 3-Phospho-D-glycerate <=> 3-Phospho-D-glyceroyl phosphate. Reaction R01512 (pgk), as in step 3 of module M00002.
3. 3-Phospho-D-glyceroyl phosphate <=> D-Glyceraldehyde 3-phosphate. Reaction R01061 (gap), as in step 2 of module M00002.
4. D-Glyceraldehyde 3-phosphate <=> Glycerone phosphate. Reaction R01015 (tpiA), as in step 1 of module M00002.
5. D-Glyceraldehyde 3-phosphate + Glycerone phosphate <=> D-Fructose 1,6-bisphosphate. D-Fructose 1,6-bisphosphate <=> Glycerone phosphate + D-Glyceraldehyde 3-phosphate (R01068, EC 4.1.2.13). Catalysed by fructose-bisphosphate aldolase, class I: SBA_ch1_22670.
6. D-Fructose 1,6-bisphosphate => D-Fructose 6-phosphate. D-Fructose 1,6-bisphosphate + H2O <=> D-Fructose 6-phosphate + Orthophosphate (R00762, EC 3.1.3.11). Catalysed by fructose-1,6-bisphosphatase I: fbp (SBA_ch1_12610); fructose-1,6-bisphosphatase II / sedoheptulose-1,7-bisphosphatase: glpX (SBA_ch1_03050).
7. D-Fructose 6-phosphate + D-Glyceraldehyde 3-phosphate <=> D-Erythrose 4-phosphate + D-Xylulose 5-phosphate. Reaction R01067 (SBA_ch1_22630), as in step 1 of module M00007.
8. D-Erythrose 4-phosphate + Glycerone phosphate => Sedoheptulose 1,7-bisphosphate. Sedoheptulose 1,7-bisphosphate <=> Glycerone phosphate + D-Erythrose 4-phosphate (R01829, EC 4.1.2.13). Catalysed by fructose-bisphosphate aldolase, class I: SBA_ch1_22670.
9. From the product of step 7: D-Erythrose 4-phosphate + D-Fructose 6-phosphate <=> Sedoheptulose 7-phosphate + D-Glyceraldehyde 3-phosphate. Reaction R08575 (tal), as in step 2 of module M00007.
10. From the product of step 8: Sedoheptulose 1,7-bisphosphate => Sedoheptulose 7-phosphate. Sedoheptulose 1,7-bisphosphate + H2O <=> Sedoheptulose 7-phosphate + Orthophosphate (R01845, EC 3.1.3.11, 3.1.3.37). Catalysed by fructose-1,6-bisphosphatase II / sedoheptulose-1,7-bisphosphatase: glpX.
11. Sedoheptulose 7-phosphate + D-Glyceraldehyde 3-phosphate <=> D-Ribose 5-phosphate + D-Xylulose 5-phosphate. Reaction R01641 (SBA_ch1_22630), as in step 3 of module M00007.
12. D-Ribose 5-phosphate <=> D-Ribulose 5-phosphate. Reaction R01056 (SBA_ch1_29590), as in step 5 of module M00007.
13. From the product of step 11: D-Xylulose 5-phosphate <=> D-Ribulose 5-phosphate. Reaction R01529 (SBA_ch1_07220), as in step 4 of module M00007.
14. D-Ribulose 5-phosphate => D-Ribulose 1,5-bisphosphate. Reaction R01523. No gene is listed for this step.

## Pentose phosphate pathway (Pentose phosphate cycle) (module M00004, partly present)
1. beta-D-Glucose 6-phosphate => D-Glucono-1,5-lactone 6-phosphate. Reaction R02736 (zwf), as in step 1 of module M00008. Alternatively: beta-D-Glucose 6-phosphate + NAD+ <=> D-Glucono-1,5-lactone 6-phosphate + NADH + H+ (R10907, EC 1.1.1.363). Catalysed by glucose-6-phosphate 1-dehydrogenase: zwf.
2. D-Glucono-1,5-lactone 6-phosphate => 6-Phospho-D-gluconate. Reaction R02035 (pgl), as in step 2 of module M00008.
3. 6-Phospho-D-gluconate => D-Ribulose 5-phosphate. Reaction R01528 or R10221. No gene is listed for this step.
4. D-Ribulose 5-phosphate <=> D-Xylulose 5-phosphate. Reaction R01529 (SBA_ch1_07220), as in step 4 of module M00007.
5. From the product of step 3: D-Ribulose 5-phosphate <=> D-Ribose 5-phosphate. Reaction R01056 (SBA_ch1_29590), as in step 5 of module M00007.
6. D-Ribose 5-phosphate + D-Xylulose 5-phosphate <=> Sedoheptulose 7-phosphate + D-Glyceraldehyde 3-phosphate. Reaction R01641 (SBA_ch1_22630), as in step 3 of module M00007.
7. Sedoheptulose 7-phosphate + D-Glyceraldehyde 3-phosphate <=> D-Erythrose 4-phosphate + D-Fructose 6-phosphate. Reaction R08575 (tal), as in step 2 of module M00007.
8. D-Erythrose 4-phosphate + D-Xylulose 5-phosphate <=> D-Fructose 6-phosphate + D-Glyceraldehyde 3-phosphate. Reaction R01067 (SBA_ch1_22630), as in step 1 of module M00007.
9. D-Fructose 6-phosphate <=> alpha-D-Glucose 6-phosphate. alpha-D-Glucose 6-phosphate <=> D-Fructose 6-phosphate (R13199, EC 5.3.1.9). Catalysed by glucose-6-phosphate isomerase: SBA_ch1_24830.
10. alpha-D-Glucose 6-phosphate <=> beta-D-Glucose 6-phosphate (R02739, EC 5.3.1.9). Catalysed by glucose-6-phosphate isomerase: SBA_ch1_24830.

## Ethylmalonyl pathway (module M00373, partly present)
1. Acetyl-CoA <=> Acetoacetyl-CoA. 2 Acetyl-CoA <=> CoA + Acetoacetyl-CoA (R00238, EC 2.3.1.16, 2.3.1.9). Catalysed by acetyl-CoA C-acetyltransferase: SBA_ch1_19650, SBA_ch1_21480, atoB (SBA_ch1_21530), SBA_ch1_22170, SBA_ch1_24660, SBA_ch1_33140, SBA_ch2_0840, SBA_ch2_2550, SBA_ch2_3890, atoB (SBA_ch2_4410), SBA_ch2_4490, SBA_pBAR3_0100.
2. Acetoacetyl-CoA <=> (R)-3-Hydroxybutanoyl-CoA. (R)-3-Hydroxybutanoyl-CoA + NADP+ <=> Acetoacetyl-CoA + NADPH + H+ (R01977, EC 1.1.1.36). Catalysed by acetoacetyl-CoA reductase: SBA_ch1_13980.
3. (R)-3-Hydroxybutanoyl-CoA <=> Crotonoyl-CoA. Reaction R03027. No gene is listed for this step.
4. Crotonoyl-CoA => (2S)-Ethylmalonyl-CoA. Reaction R09291. No gene is listed for this step.
5. (2S)-Ethylmalonyl-CoA <=> (2R)-Ethylmalonyl-CoA (R09979, EC 5.1.99.1). Catalysed by methylmalonyl-CoA/ethylmalonyl-CoA epimerase: SBA_ch1_24740, SBA_ch2_0720.
6. (2R)-Ethylmalonyl-CoA => (2S)-Methylsuccinyl-CoA. Reaction R09292. No gene is listed for this step.
7. (2S)-Methylsuccinyl-CoA => 2-Methylfumaryl-CoA. Reaction R09293. No gene is listed for this step.
8. 2-Methylfumaryl-CoA <=> L-erythro-3-Methylmalyl-CoA. Reaction R05076. No gene is listed for this step.
9. L-erythro-3-Methylmalyl-CoA <=> Propanoyl-CoA + Glyoxylate. Reaction R00934. No gene is listed for this step.
10. Glyoxylate <=> L-Malyl-CoA. Reaction R00473. No gene is listed for this step.
11. L-Malyl-CoA => (S)-Malate. Reaction R10612 (citE), as in step 5 of module M00012.
12. From the product of step 9: Propanoyl-CoA => (S)-Methylmalonyl-CoA. Reaction R01859 (pccA, SBA_ch1_24750), as in step 1 of module M00741.
13. (S)-Methylmalonyl-CoA => (R)-Methylmalonyl-CoA. Reaction R02765 (SBA_ch1_24740, SBA_ch2_0720), as in step 2 of module M00741.
14. (R)-Methylmalonyl-CoA => Succinyl-CoA. Reaction R00833 (mcmA), as in step 3 of module M00741.

## C4-dicarboxylic acid cycle, phosphoenolpyruvate carboxykinase type (module M00170, partly present)
1. Phosphoenolpyruvate => Oxaloacetate. Orthophosphate + Oxaloacetate <=> H2O + Phosphoenolpyruvate + CO2 (R00345, EC 4.1.1.31). Catalysed by phosphoenolpyruvate carboxylase: ppc (SBA_ch1_04280).
2. Oxaloacetate <=> L-Aspartate. Reaction R00355. No gene is listed for this step.
3. L-Aspartate <=> Oxaloacetate. Reaction R00355. No gene is listed for this step.
4. Oxaloacetate => Phosphoenolpyruvate. ATP + Oxaloacetate <=> ADP + Phosphoenolpyruvate + CO2 (R00341, EC 4.1.1.49). Catalysed by phosphoenolpyruvate carboxykinase (ATP): pckA (SBA_ch1_14810).

## Further reactions
- Acetyl-CoA => Malonyl-CoA. ATP + Acetyl-CoA + HCO3- <=> ADP + Orthophosphate + Malonyl-CoA (R00742, EC 6.4.1.2). Catalysed by acetyl-CoA carboxylase, biotin carboxylase subunit: accC (SBA_ch1_21880), SBA_ch1_36430, SBA_pBAR1_790; acetyl-CoA carboxylase carboxyl transferase subunit alpha: accA (SBA_ch1_17240); acetyl-CoA carboxylase carboxyl transferase subunit beta: accD (SBA_ch1_29100); acetyl-CoA carboxylase biotin carboxyl carrier protein: fabE (SBA_ch1_21590), SBA_ch1_21870, SBA_ch1_36420.
- 3-Hydroxypropionyl-CoA => Propenoyl-CoA. 3-Hydroxypropionyl-CoA <=> Propenoyl-CoA + H2O (R03045, EC 4.2.1.17). Catalysed by 3-hydroxyacyl-CoA dehydrogenase / enoyl-CoA hydratase / 3-hydroxybutyryl-CoA epimerase: SBA_ch1_33150, SBA_ch2_0850.
- Crotonoyl-CoA <=> (S)-3-Hydroxybutanoyl-CoA. (S)-3-Hydroxybutanoyl-CoA <=> Crotonoyl-CoA + H2O (R03026, EC 4.2.1.17). Catalysed by 3-hydroxyacyl-CoA dehydrogenase / enoyl-CoA hydratase / 3-hydroxybutyryl-CoA epimerase: SBA_ch1_33150, SBA_ch2_0850.
- (S)-3-Hydroxybutanoyl-CoA <=> Acetoacetyl-CoA. (S)-3-Hydroxybutanoyl-CoA + NAD+ <=> Acetoacetyl-CoA + NADH + H+ (R01975, EC 1.1.1.35). Catalysed by 3-hydroxyacyl-CoA dehydrogenase / enoyl-CoA hydratase / 3-hydroxybutyryl-CoA epimerase: SBA_ch1_33150, SBA_ch2_0850.
- alpha-D-Glucose => alpha-D-Glucose 6-phosphate. ATP + alpha-D-Glucose <=> ADP + alpha-D-Glucose 6-phosphate (R01786, EC 2.7.1.2). Catalysed by glucokinase: glk (SBA_ch1_33280).
- Hydrogen peroxide => Oxygen. 2 Hydrogen peroxide <=> Oxygen + 2 H2O (R00009, EC 1.11.1.6). Catalysed by catalase: katA (SBA_ch1_30070), SBA_ch1_31110, SBA_pBAR3_0880.
- Glycine => L-Serine. 5,10-Methylenetetrahydrofolate + Glycine + H2O <=> Tetrahydrofolate + L-Serine (R00945, EC 2.1.2.1). Catalysed by glycine hydroxymethyltransferase: glyA1 (SBA_ch1_29600).
- D-Glycerate => 3-Phospho-D-glycerate. ATP + D-Glycerate <=> ADP + 3-Phospho-D-glycerate (R01514, EC 2.7.1.31). Catalysed by D-glycerate 3-kinase: SBA_ch1_01970, SBA_ch2_3130.
- 5,10-Methylenetetrahydromethanopterin => 5-Methyl-5,6,7,8-tetrahydromethanopterin. 5,10-Methylenetetrahydromethanopterin + Reduced coenzyme F420 <=> 5-Methyl-5,6,7,8-tetrahydromethanopterin + Coenzyme F420 (R04464, EC 1.5.98.2). Catalysed by 5,10-methylenetetrahydromethanopterin reductase: SBA_ch2_0970.
- Acetate => Acetyl-CoA. ATP + Acetate + CoA <=> AMP + Diphosphate + Acetyl-CoA (R00235, EC 6.2.1.1). Catalysed by acetyl-CoA synthetase: acsA (SBA_ch1_09040), acsA (SBA_ch2_7320).
- 10-Formyltetrahydrofolate => 5,10-Methenyltetrahydrofolate. 5,10-Methenyltetrahydrofolate + H2O <=> 10-Formyltetrahydrofolate + H+ (R01655, EC 3.5.4.9). Catalysed by methylenetetrahydrofolate dehydrogenase (NADP+) / methenyltetrahydrofolate cyclohydrolase: folD_1 (SBA_ch1_00570), folD_2 (SBA_ch1_19810), folD2 (SBA_ch2_3290), folD (SBA_ch2_5460).
- 5,10-Methenyltetrahydrofolate => 5,10-Methylenetetrahydrofolate. 5,10-Methylenetetrahydrofolate + NADP+ <=> 5,10-Methenyltetrahydrofolate + NADPH (R01220, EC 1.5.1.5). Catalysed by methylenetetrahydrofolate dehydrogenase (NADP+) / methenyltetrahydrofolate cyclohydrolase: folD_1, folD_2, folD2, folD.
- 5,10-Methylenetetrahydrofolate => 5-Methyltetrahydrofolate. 5-Methyltetrahydrofolate + NAD+ <=> 5,10-Methylenetetrahydrofolate + NADH + H+ (R07168, EC 1.5.1.54). Catalysed by methylenetetrahydrofolate reductase (NADH): SBA_ch1_13200, metF (SBA_ch2_3270).
- 3-Oxopropanoate => Acetyl-CoA. 3-Oxopropanoate + CoA + NAD+ <=> Acetyl-CoA + CO2 + NADH + H+ (R00705, EC 1.2.1.18, 1.2.1.27). Catalysed by malonate-semialdehyde dehydrogenase (acetylating) / methylmalonate-semialdehyde dehydrogenase: SBA_ch2_1440.
- 3-Oxopropanoate => Acetyl-CoA. 3-Oxopropanoate + CoA + NADP+ <=> Acetyl-CoA + CO2 + NADPH + H+ (R00706, EC 1.2.1.18). Catalysed by malonate-semialdehyde dehydrogenase (acetylating) / methylmalonate-semialdehyde dehydrogenase: SBA_ch2_1440.
- 2-Dehydro-3-deoxy-D-gluconate => 2-Dehydro-3-deoxy-6-phospho-D-gluconate. ATP + 2-Dehydro-3-deoxy-D-gluconate <=> ADP + 2-Dehydro-3-deoxy-6-phospho-D-gluconate (R01541, EC 2.7.1.45). Catalysed by 2-dehydro-3-deoxygluconokinase: SBA_ch1_33520.
- D-Ribose 5-phosphate <=> 5-Phospho-alpha-D-ribose 1-diphosphate. ATP + D-Ribose 5-phosphate <=> AMP + 5-Phospho-alpha-D-ribose 1-diphosphate (R01049, EC 2.7.6.1). Catalysed by ribose-phosphate pyrophosphokinase: prs (SBA_ch1_06960).
- (Z)-But-2-ene-1,2,3-tricarboxylate <=> (2S,3R)-3-Hydroxybutane-1,2,3-tricarboxylate. (2S,3R)-3-Hydroxybutane-1,2,3-tricarboxylate <=> (Z)-But-2-ene-1,2,3-tricarboxylate + H2O (R04425, EC 4.2.1.99). Catalysed by aconitate hydratase 2 / 2-methylisocitrate dehydratase: acnB; aconitate hydratase A / 2-methylisocitrate dehydratase: SBA_ch1_18100.
- Pyruvate => Acetyl-CoA. Pyruvate + CoA + NAD+ <=> Acetyl-CoA + CO2 + NADH + H+ (R00209, EC 1.2.1.104). Catalysed by pyruvate dehydrogenase E1 component subunit alpha: pdhA (SBA_ch1_30150); pyruvate dehydrogenase E1 component subunit beta: pdhAb (SBA_ch1_30140); dihydrolipoyl dehydrogenase: SBA_ch1_26220, SBA_ch1_33690; pyruvate dehydrogenase E2 component (dihydrolipoyllysine-residue acetyltransferase): pdhB_2 (SBA_ch1_26240).
- Succinate semialdehyde <=> 4-Hydroxybutanoic acid. 4-Hydroxybutanoic acid + NAD+ <=> Succinate semialdehyde + NADH + H+ (R01644, EC 1.1.1.61). Catalysed by 4-hydroxybutyrate dehydrogenase / sulfolactaldehyde 3-reductase: SBA_ch1_18910.
- (S)-3-Hydroxybutanoyl-CoA <=> Acetoacetyl-CoA. (S)-3-Hydroxybutanoyl-CoA + NADP+ <=> Acetoacetyl-CoA + NADPH + H+ (R01976, EC 1.1.1.157). Catalysed by 3-hydroxybutyryl-CoA dehydrogenase: SBA_ch1_06750, paaH (SBA_ch1_21900).
- 2-Oxoglutarate => Succinyl-CoA. 2-Oxoglutarate + CoA + NAD+ <=> Succinyl-CoA + CO2 + NADH + H+ (R08549, EC 1.2.1.105). Catalysed by 2-oxoglutarate dehydrogenase E1 component: sucA; dihydrolipoyl dehydrogenase: SBA_ch1_26220, SBA_ch1_33690; 2-oxoglutarate dehydrogenase E2 component (dihydrolipoamide succinyltransferase): sucB.
- alpha-D-Glucose 6-phosphate <=> beta-D-Fructose 6-phosphate (R02740, EC 5.3.1.9). Catalysed by glucose-6-phosphate isomerase: SBA_ch1_24830.
- L-Serine => Ammonia + Pyruvate. L-Serine <=> Pyruvate + Ammonia (R00220, EC 4.3.1.17, 4.3.1.19). Catalysed by L-serine dehydratase: sdaA (SBA_ch1_20940); threonine dehydratase: SBA_ch1_26730, SBA_ch1_32370, SBA_ch1_34270.
- Formate => CO2. Formate + NAD+ <=> H+ + CO2 + NADH (R00519, EC 1.17.1.9). Catalysed by formate dehydrogenase major subunit: fdsA (SBA_ch1_00170); formate dehydrogenase iron-sulfur subunit: nuoF (SBA_ch1_00180); formate dehydrogenase subunit delta: SBA_ch1_00160; formate dehydrogenase subunit gamma: fdsG (SBA_ch1_00190).
- D-Gluconic acid => 6-Phospho-D-gluconate. ATP + D-Gluconic acid <=> ADP + 6-Phospho-D-gluconate (R01737, EC 2.7.1.12). Catalysed by gluconokinase: SBA_ch1_02220, SBA_ch2_7960.
- Formaldehyde => Formate. S-Formylglutathione + H2O <=> Formate + Glutathione (R00527, EC 3.1.2.12). Catalysed by S-formylglutathione hydrolase: SBA_ch2_6710.
- Formaldehyde => Formate. Formaldehyde + NAD+ + H2O <=> Formate + NADH + H+ (R00604, EC 1.2.1.46). Catalysed by glutathione-independent formaldehyde dehydrogenase: fdhA (SBA_ch2_5420).
- Formaldehyde => Formate. S-(Hydroxymethyl)glutathione + NAD+ <=> S-Formylglutathione + NADH + H+ (R06983, EC 1.1.1.284). Catalysed by S-(hydroxymethyl)glutathione dehydrogenase / alcohol dehydrogenase: SBA_ch1_21450, adhC (SBA_ch2_6720).
- D-Glucono-1,5-lactone => D-Gluconic acid. D-Glucono-1,5-lactone + H2O <=> D-Gluconic acid (R01519, EC 3.1.1.17). Catalysed by gluconolactonase: SBA_ch2_0090, SBA_ch2_7910.

## Modules complete in this genome
- Serine biosynthesis, glycerate-3P => serine (M00020)
- Cysteine biosynthesis, serine => cysteine (M00021)
- Citrate cycle, first carbon oxidation, oxaloacetate => 2-oxoglutarate (M00010)
- Citrate cycle, second carbon oxidation, 2-oxoglutarate => oxaloacetate (M00011)
- Glyoxylate cycle (M00012)
- Glycolysis, core module involving three-carbon compounds (M00002)
- PRPP biosynthesis, ribose-5P => PRPP (M00005)
- Pentose phosphate pathway, non-oxidative phase, fructose-6P => ribose-5P (M00007)
- Entner-Doudoroff pathway, glucose-6P => glyceraldehyde-3P + pyruvate (M00008)
- Citrate cycle (TCA cycle, Krebs cycle) (M00009)
- Propanoyl-CoA metabolism, propanoyl-CoA => succinyl-CoA (M00741)
- Glycine cleavage system (M00621)
- CAM (Crassulacean acid metabolism), dark (M00168)
- Pyruvate oxidation, pyruvate => acetyl-CoA (M00307)
- CAM (Crassulacean acid metabolism), light (M00169)
